Cardiolipin Biosynthesis CL(13:0/16:0/i-21:0/a-25:0) (SMP0622141)

Organism: Rattus norvegicus
Category: Metabolite Pathway / Metabolic
Propagated by homology from SMP0195219

Summary
Cardiolipin (CL) is an important component of the inner mitochondrial membrane where it constitutes about 20% of the total lipid composition. It is essential for the optimal function of numerous enzymes that are involved in mitochondrial energy metabolism (Wikipedia). Cardiolipin biosynthesis occurs mainly in the mitochondria, but there also exists an alternative synthesis route for CDP-diacylglycerol that takes place in the endoplasmic reticulum. This second route may supplement this pathway. All membrane-localized enzymes are coloured dark green in the image. First, dihydroxyacetone phosphate (or glycerone phosphate) from glycolysis is used by the cytosolic enzyme glycerol-3-phosphate dehydrogenase [NAD(+)] to synthesize sn-glycerol 3-phosphate. Second, the mitochondrial outer membrane enzyme glycerol-3-phosphate acyltransferase esterifies an acyl-group to the sn-1 position of sn-glycerol 3-phosphate to form 1-acyl-sn-glycerol 3-phosphate (lysophosphatidic acid or LPA). Third, the enzyme 1-acyl-sn-glycerol-3-phosphate acyltransferase converts LPA into phosphatidic acid (PA or 1,2-diacyl-sn-glycerol 3-phosphate) by esterifying an acyl-group to the sn-2 position of the glycerol backbone. PA is then transferred to the inner mitochondrial membrane to continue cardiolipin synthesis. Fourth, magnesium-dependent phosphatidate cytidylyltransferase catalyzes the conversion of PA into CDP-diacylglycerol. Fifth, CDP-diacylglycerol--glycerol-3-phosphate 3-phosphatidyltransferase synthesizes phosphatidylglycerophosphate (PGP). Sixth, phosphatidylglycerophosphatase and protein-tyrosine phosphatase dephosphorylates PGP to form phosphatidylglycerol (PG). Last, cardiolipin synthase catalyzes the synthesis of cardiolipin by transferring a phosphatidyl group from a second CDP-diacylglycerol to PG. It requires a divalent metal cation cofactor.

References
PMID 15057822, PMID 22673903, PMID 15489334, PMID 15632090